One subsystem of Lactobacillus casei UW4 (Tjmoutinho/Lactobacillus), a genome-scale metabolic model of Lacticaseibacillus casei UW4: 4 reactions and 2 genes.
The model file names no subsystems; reactions are grouped by the subsystem or pathway that their identifiers have in BiGG, VMH, KEGG or MetaCyc, so a group may be only a fragment of its pathway.

- NADH + H+ + Dihydrobiopterin ⇌ NAD + Tetrahydrobiopterin in the cytosol. 5,6,7,8-tetrahydrobiopterin:NAD+ oxidoreductase (EC 1.5.1.34, 1.6.99.7), encoded by 1051661_._4_._peg_._119.
- NADPH + H+ + Dihydrobiopterin ⇌ NADP + Tetrahydrobiopterin in the cytosol. 5,6,7,8-tetrahydrobiopterin:NADP+ oxidoreductase (EC 1.5.1.34), encoded by 1051661_._4_._peg_._119.
- ATP + L-Glutamate + Dihydropteroate → ADP + Phosphate + H+ + Dihydrofolate in the cytosol. 7,8-dihydropteroate:L-glutamate ligase (ADP-forming) (EC 6.3.2.12, 6.3.2.17), encoded by 1051661_._4_._peg_._627 and 1051661_._4_._peg_._627.
- ATP + L-Glutamate + Tetrahydrofolate → ADP + Phosphate + H+ + THF-L-glutamate in the cytosol. Tetrahydrofolate:L-glutamate gamma-ligase (ADP-forming) (EC 6.3.2.17), encoded by 1051661_._4_._peg_._627 and 1051661_._4_._peg_._627.

Genes: 1051661_._4_._peg_._119, 1051661_._4_._peg_._627

Subsystem: Folate biosynthesis